One subsystem of AGORA2 Escherichia coli DEC2E, a genome-scale metabolic model of Escherichia coli DEC2E, version 2.01: 3 reactions and 1 gene.

1. 3-fluorocyclohexadiene-cis,cis-1,2-diol-1-carboxylate:NAD+oxidoreductase (decarboxylating)
   3-Fluorocyclohexadiene-cis,cis-1,2-diol-1-carboxylate + Nicotinamide adenine dinucleotide => 3-Fluorocatechol + Carbon dioxide + Nicotinamide adenine dinucleotide - reduced  (cytosol)
   Genes: WP_000347657.1

2. 4-fluorocyclohexadiene-cis,cis-1,2-diol-1-carboxylate:NAD+oxidoreductase (decarboxylating)
   4-Fluorocyclohexadiene-cis,cis-1,2-diol-1-carboxylate + Nicotinamide adenine dinucleotide <=> 4-Fluorocatechol + Carbon dioxide + Nicotinamide adenine dinucleotide - reduced  (cytosol)
   Genes: WP_000347657.1

3. 5-Fluorocyclohexadiene-cis,cis-1,2-diol-1-carboxylate:NAD+oxidoreductase (decarboxylating)
   5-Fluorocyclohexadiene-cis,cis-1,2-diol-1-carboxylate + Nicotinamide adenine dinucleotide <=> 4-Fluorocatechol + Carbon dioxide + Nicotinamide adenine dinucleotide - reduced  (cytosol)
   Genes: WP_000347657.1

Subsystem: Fluorobenzoate degradation